One subsystem of 1031746.3 (emmamglass/PATHGENN), a genome-scale metabolic model of Campylobacter hyointestinalis subsp. hyointestinalis LMG 9260: 5 reactions and 3 genes.
The model file names no subsystems; reactions are grouped by the subsystem or pathway that their identifiers have in BiGG, VMH, KEGG or MetaCyc, so a group may be only a fragment of its pathway.
Gene identifiers with a prefix, such as ncl:C5F47_06625, appear to be sequence matches in KEGG and can belong to other species.

1. cis-3-Chloro-2-propene-1-ol:NAD+ oxidoreductase, EC 1.1.1.1
   cis-3-Chloro-2-propene-1-ol + NAD <=> cis-3-Chloroallyl aldehyde + NADH + H+  (cytosol)
   Genes: ncl:C5F47_06625 or rue:DT065_14120

2. Reduced Ferredoxin:Acetylene Oxidoreductase (Atp-Hydrolysing), EC 1.18.6.1
   Ethyne + H2O + ATP + H+ + Reducedferredoxin <=> Ethylene + ADP + Phosphate + Oxidizedferredoxin  (cytosol)
   Genes: capr:EQM14_11955

3. R09142
   TCE epoxide <=> CO  (cytosol)

4. trichloroethene,NADH:oxygen oxidoreductase (formate-forming)
   TCE + 2 H2O + NADH + O2 <=> 3 Cl- + NAD + 2 Formate + 4 H+  (cytosol)

5. R09143
   TCE epoxide => Dichloroacetate  (cytosol)

Genes: ncl:C5F47_06625, rue:DT065_14120, capr:EQM14_11955

Subsystem: Chloroalkane and chloroalkene degradation